# Degradation of aromatic compounds - Parasphingopyxis sp. CP4
KEGG pathway parp01220
Organism: Parasphingopyxis sp. CP4 (Prokaryotes > Bacteria > Alphaproteobacteria > Parasphingopyxis)
Projected from a reference pathway through KEGG orthologs, so not all of it need apply to this organism.
Only part of this genome's gene assignments is listed here.
Class: Pathway map

Reactions:
- 2-Hydroxymuconate <=> gamma-Oxalocrotonate (R03966, EC 5.3.2.6). Catalysed by 4-oxalocrotonate tautomerase: HFP51_00470, HFP51_00650.
- 2-Hydroxy-5-methyl-cis,cis-muconate <=> 2-Oxo-5-methyl-cis-muconate (R05389, EC 5.3.2.6). Catalysed by 4-oxalocrotonate tautomerase: HFP51_00470, HFP51_00650.
- trans-Cinnamate => cis-3-(3-Carboxyethenyl)-3,5-cyclohexadiene-1,2-diol. trans-Cinnamate + Oxygen + NADH + H+ <=> cis-3-(3-Carboxyethenyl)-3,5-cyclohexadiene-1,2-diol + NAD+ (R06783, EC 1.14.12.19). Catalysed by 3-phenylpropionate/trans-cinnamate dioxygenase ferredoxin reductase component: HFP51_09975.
- 3,4-Dihydroxybenzoate => 3-Carboxy-cis,cis-muconate. 3,4-Dihydroxybenzoate + Oxygen <=> 3-Carboxy-cis,cis-muconate (R01631, EC 1.13.11.3). Catalysed by protocatechuate 3,4-dioxygenase, beta subunit: HFP51_12400.
- epsilon-Caprolactone => 6-Hydroxyhexanoic acid. epsilon-Caprolactone + H2O <=> 6-Hydroxyhexanoic acid (R03751, EC 3.1.1.17). Catalysed by gluconolactonase: HFP51_07055.
- Phenylpropanoate => cis-3-(Carboxy-ethyl)-3,5-cyclo-hexadiene-1,2-diol. Phenylpropanoate + Oxygen + NADH + H+ <=> cis-3-(Carboxy-ethyl)-3,5-cyclo-hexadiene-1,2-diol + NAD+ (R06782, EC 1.14.12.19). Catalysed by 3-phenylpropionate/trans-cinnamate dioxygenase ferredoxin reductase component: HFP51_09975.
- 1-Hydroxymethylnaphthalene => 1-Naphthaldehyde. 1-Hydroxymethylnaphthalene + NAD+ <=> 1-Naphthaldehyde + NADH + H+ (R06917, EC 1.1.1.1). Catalysed by S-(hydroxymethyl)glutathione dehydrogenase / alcohol dehydrogenase: HFP51_01095, HFP51_07640.
- (2-Naphthyl)methanol => 2-Naphthaldehyde. (2-Naphthyl)methanol + NAD+ <=> 2-Naphthaldehyde + NADH + H+ (R06927, EC 1.1.1.1). Catalysed by S-(hydroxymethyl)glutathione dehydrogenase / alcohol dehydrogenase: HFP51_01095, HFP51_07640.
